One subsystem of AGORA2 Acinetobacter baumannii AB TG2023, a genome-scale metabolic model of Acinetobacter baumannii AB TG2023, version 2.01: 10 reactions and 16 genes.

reaction | equation | compartment | EC | gene rule | PMID
4-hydroxy-tetrahydrodipicolinate synthase | L-Aspartate 4-semialdehyde + Pyruvate ⇌ 4-hydroxy-tetrahydrodipicolinate + H2O + H+ | cytosol | - | 1221276.3.1421.peg or 1221276.3.1892.peg or 1221276.3.2280.peg | -
4-hydroxy-tetrahydrodipicolinate reductase | 4-hydroxy-tetrahydrodipicolinate + H+ + NADH ⇌ H2O + NAD+ + 2,3,4,5-Tetrahydrodipicolinate | cytosol | - | 1221276.3.1916.peg | -
tetrahydrodipicolinate succinylase | H2O + Succinyl-CoA + 2,3,4,5-Tetrahydrodipicolinate → CoA + N-Succinyl-2-L-amino-6-oxoheptanedioate | cytosol | 2.3.1.117 | 1221276.3.2087.peg | -
succinyldiaminopimelate transaminase | 2-Oxoglutarate + N-Succinyl-LL-2,6-diaminoheptanedioate ⇌ L-glutamate + N-Succinyl-2-L-amino-6-oxoheptanedioate | cytosol | 2.6.1.17 | 1221276.3.2870_10.peg | -
Acetyl-L,L-diaminopimelate aminotransferase | 2-Oxoglutarate + N6-Acetyl-LL-2,6-diaminoheptanedioate ⇌ N Acetyl L 2 amino 6 oxopimelate + L-glutamate | cytosol | 2.6.1.- | 1221276.3.155.peg or 1221276.3.2070.peg or 1221276.3.254.peg | -
N-acetyl-L,L-diaminopimelate deacetylase | H2O + N6-Acetyl-LL-2,6-diaminoheptanedioate ⇌ LL-2,6-Diaminoheptanedioate + Acetate | cytosol | 3.5.1.47 | 1221276.3.2026_17.peg | -
diaminopimelate epimerase | LL-2,6-Diaminoheptanedioate ⇌ meso-2,6-Diaminoheptanedioate | cytosol | 5.1.1.7 | B773_RS0110645 | -
diaminopimelate decarboxylase | meso-2,6-Diaminoheptanedioate + H+ → CO2 + L-lysine | cytosol | 4.1.1.20 | 1221276.3.1601_21.peg or 1221276.3.2995_22.peg or 1221276.3.3491_22.peg | -
Lysine 2,3-aminomutase (EC 5.4.3.2) | L-lysine ⇌ (3S)-3,6-Diaminohexanoate | cytosol | 5.4.3.2 | B773_RS0115825 | -
succinyl-diaminopimelate desuccinylase | H2O + N-Succinyl-LL-2,6-diaminoheptanedioate → LL-2,6-Diaminoheptanedioate + Succinate | cytosol | 3.5.1.18 | 1221276.3.1304.peg | -

Genes: 1221276.3.1916.peg, 1221276.3.1421.peg, 1221276.3.1892.peg, 1221276.3.2280.peg, 1221276.3.155.peg, 1221276.3.2070.peg, 1221276.3.254.peg, 1221276.3.2026_17.peg, 1221276.3.1601_21.peg, 1221276.3.2995_22.peg, 1221276.3.3491_22.peg, B773_RS0110645, B773_RS0115825, 1221276.3.1304.peg, 1221276.3.2870_10.peg, 1221276.3.2087.peg

Subsystem: Lysine metabolism